Path2Models BMID000000141068: Reactions with no subsystem (part 3 of 7)
Organism: Bacillus cereus (strain ZK / E33L)
862 reactions and 796 genes.

- H(+) + S-adenosyl-L-homocysteine + a [protein]-N5-methyl-L-glutamine ⇌ S-adenosyl-L-methionine + a [protein]-L-glutamine in the intracellular. MNXR24116_i, encoded by MetaCyc_GHG7_5107_MONOMER.
- an alkylamine + a [protein]-L-glutamine ⇌ NH4(+) + a protein-N5-alkylglutamine in the intracellular. MNXR61515_i (EC 2.3.2.13), encoded by MetaCyc_GHG7_2000_MONOMER or MetaCyc_GHG7_3785_MONOMER.
- alpha-aminobutyric acid + H2O ⇌ 2-oxobutanoate + NH4(+) + 2 H(+) in the intracellular. RXN-14033, encoded by MetaCyc_GHG7_4454_MONOMER or MetaCyc_GHG7_4460_MONOMER.
- NH4(+) + 2-oxobutanoate ⇌ L-homoserine zwitterion in the intracellular. MNXR5580_i (EC 4.4.1.1), encoded by MetaCyc_GHG7_4454_MONOMER.
- L-homoserine zwitterion ⇌ H(+) + 2-aminobut-2-enoate: C4H6NO2 + H2O in the intracellular. RXN-14049, encoded by MetaCyc_GHG7_4454_MONOMER.
- L-cystathionine dizwitterion ⇌ H(+) + 2-aminobut-2-enoate: C4H6NO2 + L-cysteine zwitterion in the intracellular. RXN-14048, encoded by MetaCyc_GHG7_4454_MONOMER.
- H(+) + succinate(2-) + cystathionine ⇌ L-cysteine zwitterion + O-succinyl-L-homoserinate(1-) in the intracellular. R02508 (EC 2.5.1.48), encoded by BCZK4007.
- L-cysteine zwitterion + an L-cysteine desulfurase ⇌ L-alanine zwitterion + an [L-cysteine desulfurase]-S-sulfanyl-L-cysteine in the intracellular. MNXR24160_i (EC 2.8.1.7), encoded by MetaCyc_GHG7_915_MONOMER or MetaCyc_GHG7_4237_MONOMER.
- a carboxy-adenylated small subunit of molybdopterin synthase + an [L-cysteine desulfurase]-S-sulfanyl-L-cysteine ⇌ a thiocarboxylated small subunit of molybdopterin synthase + AMP + an L-cysteine desulfurase in the intracellular. MNXR22178_i (EC 2.8.1.11), no gene assigned.
- 2 a small subunit of molybdopterin synthase + molybdopterin(3-) ⇌ 2 a thiocarboxylated small subunit of molybdopterin synthase + precursor Z + H2O in the intracellular. MNXR63500_i (EC 2.8.1.12), no gene assigned.
- diphosphate(3-) + precursor Z ⇌ GTP in the intracellular. MNXR9544_i (EC 4.1.99.18), encoded by MetaCyc_GHG7_443_MONOMER.
- an L-cysteine desulfurase + S-sulfanyl-[acceptor] ⇌ an [L-cysteine desulfurase]-S-sulfanyl-L-cysteine + a sulfur acceptor in the intracellular. MNXR49618_i, encoded by MetaCyc_GHG7_915_MONOMER or MetaCyc_GHG7_4237_MONOMER.
- AMP + an L-cysteine desulfurase + a thiocarboxy-adenylated-[ThiS-Protein] ⇌ an [L-cysteine desulfurase]-S-sulfanyl-L-cysteine + a carboxy-adenylated-[ThiS sulfur-carrier protein] in the intracellular. MNXR22265_i, no gene assigned.
- diphosphate(3-) + a carboxy-adenylated-[ThiS sulfur-carrier protein] ⇌ a ThiS sulfur-carrier protein + ATP in the intracellular. MNXR24017_i (EC 2.7.7.73), no gene assigned.
- 2-iminoacetate + 1-deoxy-D-xylulose 5-phosphate(2-) + a thiocarboxy-adenylated-[ThiS-Protein] ⇌ a ThiS sulfur-carrier protein + 2 H2O + (R,Z)- 2-(2-carboxy-4-methylthiazol-5(2H)-ylidene)ethyl phosphate in the intracellular. MNXR24802_i (EC 2.8.1.10), encoded by MetaCyc_GHG7_728_MONOMER.
- 2 H(+) + 2-Methyl-4-amino-5-hydroxymethylpyrimidine diphosphate + (R,Z)- 2-(2-carboxy-4-methylthiazol-5(2H)-ylidene)ethyl phosphate ⇌ diphosphate(3-) + CO(2) + thiamine(1+) monophosphate(2-) in the intracellular. MNXR62641_i (EC 2.5.1.3), encoded by MetaCyc_GHG7_397_MONOMER or MetaCyc_GHG7_725_MONOMER.
- CO(2) + a 3-oxoacyl-[acp] + holo-[acyl-carrier protein] ⇌ a malonyl-[acp] + acyl-[acyl-carrier protein] in the intracellular. MNXR61508_i (EC 2.3.1.41), encoded by MetaCyc_GHG7_5666_MONOMER or MetaCyc_GHG7_1153_MONOMER or MetaCyc_GHG7_1154_MONOMER or MetaCyc_GHG7_1724_MONOMER or MetaCyc_GHG7_1824_MONOMER or MetaCyc_GHG7_3008_MONOMER.
- CO(2) + a 3-oxo-dodecanoyl-[acp] + holo-[acyl-carrier protein] ⇌ a decanoyl-[acp] + a malonyl-[acp] in the intracellular. MNXR37883_i (EC 2.3.1.41), no gene assigned.
- H(+) + NADH(2-) + a trans-Δ2-decenoyl-[acp] ⇌ a decanoyl-[acp] + NAD(+) in the intracellular. MNXR23951_i (EC 1.3.1.9), no gene assigned.
- H(+) + NADPH + a trans-Δ2-decenoyl-[acp] ⇌ NADP(+) + a decanoyl-[acp] in the intracellular. MNXR23872_i (EC 1.3.1.39), encoded by MetaCyc_GHG7_864_MONOMER or MetaCyc_GHG7_1088_MONOMER or MetaCyc_GHG7_1822_MONOMER or MetaCyc_GHG7_1873_MONOMER or MetaCyc_GHG7_3396_MONOMER or MetaCyc_GHG7_4336_MONOMER.
- H(+) + a decanoyl-[acp] + malonyl-CoA ⇌ CoA + CO(2) + a 3-oxo-dodecanoyl-[acp] in the intracellular. MNXR63795_i (EC 2.3.1.41), encoded by MetaCyc_GHG7_5666_MONOMER or MetaCyc_GHG7_864_MONOMER or MetaCyc_GHG7_1088_MONOMER or MetaCyc_GHG7_1153_MONOMER or MetaCyc_GHG7_1154_MONOMER or MetaCyc_GHG7_1724_MONOMER or MetaCyc_GHG7_1822_MONOMER or MetaCyc_GHG7_1824_MONOMER or MetaCyc_GHG7_1873_MONOMER or MetaCyc_GHG7_3008_MONOMER or MetaCyc_GHG7_3396_MONOMER or MetaCyc_GHG7_4336_MONOMER.
- a cis-delta19-C38:1-[acp] + a malonyl-[acp] ⇌ a cis-delta21-3-oxo-C40:1-[acp] + CO(2) + holo-[acyl-carrier protein] in the intracellular. MNXR64018_i (EC 2.3.1.41), no gene assigned.
- CO(2) + a 3-oxo-hexanoyl-[acp] + holo-[acyl-carrier protein] ⇌ a butyryl-[acp] + a malonyl-[acp] in the intracellular. MNXR37880_i (EC 2.3.1.41), no gene assigned.
- H(+) + NADH(2-) + a crotonyl-[acp] ⇌ a butyryl-[acp] + NAD(+) in the intracellular. MNXR23948_i (EC 1.3.1.9), no gene assigned.
- H(+) + NADPH + a crotonyl-[acp] ⇌ NADP(+) + a butyryl-[acp] in the intracellular. MNXR23862_i (EC 1.3.1.39), encoded by MetaCyc_GHG7_864_MONOMER or MetaCyc_GHG7_1088_MONOMER or MetaCyc_GHG7_1822_MONOMER or MetaCyc_GHG7_1873_MONOMER or MetaCyc_GHG7_3396_MONOMER or MetaCyc_GHG7_4336_MONOMER.
- H(+) + a butyryl-[acp] + malonyl-CoA ⇌ CoA + CO(2) + a 3-oxo-hexanoyl-[acp] in the intracellular. MNXR63792_i (EC 2.3.1.41), encoded by MetaCyc_GHG7_5666_MONOMER or MetaCyc_GHG7_864_MONOMER or MetaCyc_GHG7_1088_MONOMER or MetaCyc_GHG7_1153_MONOMER or MetaCyc_GHG7_1154_MONOMER or MetaCyc_GHG7_1724_MONOMER or MetaCyc_GHG7_1822_MONOMER or MetaCyc_GHG7_1824_MONOMER or MetaCyc_GHG7_1873_MONOMER or MetaCyc_GHG7_3008_MONOMER or MetaCyc_GHG7_3396_MONOMER or MetaCyc_GHG7_4336_MONOMER.
- a cis-delta7-C26:1-[acp] + a malonyl-[acp] ⇌ a cis-delta9-3-oxo-C28:1-[acp] + CO(2) + holo-[acyl-carrier protein] in the intracellular. MNXR64033_i (EC 2.3.1.41), no gene assigned.
- a cis-Δ3-decenoyl-[acp] + a malonyl-[acp] ⇌ a 3-oxo-cis-Δ5-dodecenoyl-[acp] + CO(2) + holo-[acyl-carrier protein] in the intracellular. MNXR37931_i, no gene assigned.
- H2O + a palmitoyl-[acp] ⇌ H(+) + palmitate + holo-[acyl-carrier protein] in the intracellular. MNXR37887_i (EC 3.1.2.14), no gene assigned.
- H2O + a stearoyl-[acp] ⇌ H(+) + stearate + holo-[acyl-carrier protein] in the intracellular. MNXR63775_i (EC 3.1.2.14), no gene assigned.
- a 3-oxo-cis-vaccenoyl-[acp] + CO(2) + holo-[acyl-carrier protein] ⇌ a palmitoleoyl-[acp] + a malonyl-[acp] in the intracellular. MNXR36778_i (EC 2.3.1.179), no gene assigned.
- a 3-oxo-petroslinoyl-[acp] + CO(2) + holo-[acyl-carrier protein] ⇌ a Δ4-hexadecenoyl-[acp] + a malonyl-[acp] in the intracellular. MNXR37790_i, no gene assigned.
- CO(2) + a 3-oxoacyl-[acp] + holo-[acyl-carrier protein] ⇌ a 2,3,4-saturated fatty acyl-[acp] + a malonyl-[acp] in the intracellular. MNXR36837_i (EC 2.3.1.41), encoded by MetaCyc_GHG7_5666_MONOMER or MetaCyc_GHG7_864_MONOMER or MetaCyc_GHG7_1088_MONOMER or MetaCyc_GHG7_1153_MONOMER or MetaCyc_GHG7_1154_MONOMER or MetaCyc_GHG7_1724_MONOMER or MetaCyc_GHG7_1822_MONOMER or MetaCyc_GHG7_1824_MONOMER or MetaCyc_GHG7_1873_MONOMER or MetaCyc_GHG7_3008_MONOMER or MetaCyc_GHG7_3396_MONOMER or MetaCyc_GHG7_4336_MONOMER.
- H(+) + NADH(2-) + a trans-2-enoyl-[acyl-carrier protein] ⇌ a 2,3,4-saturated fatty acyl-[acp] + NAD(+) in the intracellular. MNXR20330_i (EC 1.3.1.9), no gene assigned.
- a 1,2-diacylglycerol-3-phosphate + holo-[acyl-carrier protein] ⇌ 1-acyl-sn-glycerol 3-phosphate + a 2,3,4-saturated fatty acyl-[acp] in the intracellular. MNXR63931_i (EC 2.3.1.51), encoded by MetaCyc_GHG7_220_MONOMER or MetaCyc_GHG7_2097_MONOMER.
- a 1,2-diacylglycerol-3-phosphate + holo-[acyl-carrier protein] ⇌ 1-acyl-sn-glycerol 3-phosphate + acyl-[acyl-carrier protein] in the intracellular. acyl-ACP:1-acyl-sn-glycerol-3-phosphate 2-O-acyltransferase (EC 2.3.1.51), encoded by MetaCyc_GHG7_220_MONOMER or MetaCyc_GHG7_2097_MONOMER.
- sn-glycerol 3-phosphate(2-) + acyl-[acyl-carrier protein] ⇌ 1-acyl-sn-glycerol 3-phosphate + holo-[acyl-carrier protein] in the intracellular. acyl-ACP:sn-glycerol-3-phosphate 1-O-acyltransferase (EC 2.3.1.15), encoded by MetaCyc_GHG7_2288_MONOMER or MetaCyc_GHG7_3377_MONOMER or MetaCyc_GHG7_3675_MONOMER.
- 1-palmitoyl-sn-glycerol 3-phosphate + a palmitoyl-[acp] ⇌ dipalmitoyl phosphatidate + holo-[acyl-carrier protein] in the intracellular. MNXR38007_i (EC 2.3.1.51), encoded by MetaCyc_GHG7_220_MONOMER or MetaCyc_GHG7_2097_MONOMER.
- a stearoyl-[acp] + CoA ⇌ stearoyl-CoA(4-) + holo-[acyl-carrier protein] in the intracellular. RXN3O-5304, encoded by MetaCyc_GHG7_864_MONOMER or MetaCyc_GHG7_1088_MONOMER or MetaCyc_GHG7_1822_MONOMER or MetaCyc_GHG7_1873_MONOMER or MetaCyc_GHG7_3396_MONOMER or MetaCyc_GHG7_4336_MONOMER.
- CO(2) + a 3-oxo-myristoyl-[acp] + holo-[acyl-carrier protein] ⇌ a dodecanoyl-[acp] + a malonyl-[acp] in the intracellular. MNXR37884_i (EC 2.3.1.41), no gene assigned.
- CO(2) + an acetoacetyl-[acp] + holo-[acyl-carrier protein] ⇌ acetyl-[acyl-carrier protein] + a malonyl-[acp] in the intracellular. MNXR47463_i (EC 2.3.1.41), encoded by MetaCyc_GHG7_864_MONOMER or MetaCyc_GHG7_1088_MONOMER or MetaCyc_GHG7_1822_MONOMER or MetaCyc_GHG7_1873_MONOMER or MetaCyc_GHG7_3396_MONOMER or MetaCyc_GHG7_4336_MONOMER.
- H(+) + holo-[acyl-carrier protein] + malonyl-CoA ⇌ CoA + a malonyl-[acp] in the intracellular. MNXR62017_i (EC 2.3.1.39), encoded by MetaCyc_GHG7_864_MONOMER or MetaCyc_GHG7_1088_MONOMER or MetaCyc_GHG7_1822_MONOMER or MetaCyc_GHG7_1873_MONOMER or MetaCyc_GHG7_3396_MONOMER or MetaCyc_GHG7_3674_MONOMER or MetaCyc_GHG7_4336_MONOMER.
- a palmitoyl-[acp] + a malonyl-[acp] ⇌ a 3-oxo-stearoyl-[acp] + CO(2) + holo-[acyl-carrier protein] in the intracellular. RXN3O-1803, no gene assigned.
- H(+) + a pimelyl-[acp] + L-alanine zwitterion ⇌ 8-amino-7-oxononanoic acid zwitterion + CO(2) + holo-[acyl-carrier protein] in the intracellular. MNXR37414_i (EC 2.3.1.47), encoded by MetaCyc_GHG7_3934_MONOMER.
- H(+) + 3-methyl-2-oxobutanoate ⇌ CO(2) + isobutyraldehyde in the intracellular. MNXR22886_i (EC 4.1.1.72), no gene assigned.
- H(+) + NADH(2-) + isobutyraldehyde ⇌ isobutanol + NAD(+) in the intracellular. MNXR22890_i (EC 1.1.1.1), encoded by MetaCyc_GHG7_192_MONOMER or MetaCyc_GHG7_767_MONOMER or MetaCyc_GHG7_2078_MONOMER or MetaCyc_GHG7_2121_MONOMER or MetaCyc_GHG7_2401_MONOMER or MetaCyc_GHG7_2460_MONOMER or MetaCyc_GHG7_2906_MONOMER or MetaCyc_GHG7_3288_MONOMER or MetaCyc_GHG7_4176_MONOMER.
- 5 H(+) + NADH(2-) + L-glutamine residue ⇌ 4 H(+) + an ubiquinol + NAD(+) in the intracellular. MNXR62045_i (EC 1.6.5.3), encoded by MetaCyc_GHG7_2942_MONOMER or MetaCyc_GHG7_5069_MONOMER or MetaCyc_GHG7_5070_MONOMER or MetaCyc_GHG7_5071_MONOMER or MetaCyc_GHG7_5072_MONOMER or MetaCyc_GHG7_5073_MONOMER or MetaCyc_GHG7_5074_MONOMER or MetaCyc_GHG7_5075_MONOMER or MetaCyc_GHG7_5076_MONOMER or MetaCyc_GHG7_5077_MONOMER or MetaCyc_GHG7_5078_MONOMER or MetaCyc_GHG7_5079_MONOMER.
- 2 a reduced c-type cytochrome + L-glutamine residue ⇌ an ubiquinol + 2 ferricytochrome c in the intracellular. MNXR61449_i (EC 1.10.2.2), no gene assigned.
- nitrite + H2O + L-glutamine residue ⇌ an ubiquinol + nitrate in the intracellular. MNXR63940_i (EC 1.7.99.4), encoded by MetaCyc_GHG7_2005_MONOMER or MetaCyc_GHG7_2006_MONOMER or MetaCyc_GHG7_2007_MONOMER or MetaCyc_GHG7_2008_MONOMER.
- succinate(2-) + L-glutamine residue ⇌ an ubiquinol + fumarate(2-) in the intracellular. MNXR64189_i (EC 1.3.5.1), encoded by MetaCyc_GHG7_4327_MONOMER.
- 4 H(+) + 2 H2O + 2 L-glutamine residue ⇌ 4 H(+) + 2 an ubiquinol + dioxygen in the intracellular. MNXR63906_i (EC 1.10.3.-), encoded by MetaCyc_GHG7_1836_MONOMER or MetaCyc_GHG7_1837_MONOMER or MetaCyc_GHG7_4606_MONOMER or MetaCyc_GHG7_4607_MONOMER or MetaCyc_GHG7_4997_MONOMER or MetaCyc_GHG7_4998_MONOMER.
- 5 H(+) + 2 H2O + 2 L-glutamine residue ⇌ 5 H(+) + 2 an ubiquinol + dioxygen in the intracellular. MNXR62587_i (EC 1.10.3.10, 1.10.3.11), encoded by MetaCyc_GHG7_1836_MONOMER or MetaCyc_GHG7_1837_MONOMER or MetaCyc_GHG7_4606_MONOMER or MetaCyc_GHG7_4607_MONOMER or MetaCyc_GHG7_4997_MONOMER or MetaCyc_GHG7_4998_MONOMER.
- (S)-dihydroorotate + L-glutamine residue ⇌ an ubiquinol + orotate in the intracellular. MNXR63948_i (EC 1.3.5.2, 1.3.99.11), encoded by MetaCyc_GHG7_3707_MONOMER.
- L-glutamine residue + sn-glycerol 3-phosphate(2-) ⇌ an ubiquinol + glycerone phosphate in the intracellular. MNXR63900_i (EC 1.1.5.3), no gene assigned.
- formaldehyde + glycerone phosphate ⇌ L-erythrulose 1-phosphate(2-) in the intracellular. erythrulose-1-phosphate formaldehyde-lyase (glycerone-phosphate-forming) (EC 4.1.2.2), encoded by MetaCyc_GHG7_1717_MONOMER.
- Ubiquinone-8 + sn-glycerol 3-phosphate(2-) ⇌ ubiquinol-8 + glycerone phosphate in the intracellular. MNXR55516_i (EC 1.1.5.3, 1.1.99.5), encoded by MetaCyc_GHG7_1022_MONOMER.
- glycerone phosphate + an electron-transfer-related quinol ⇌ an electron-transfer-related quinone + sn-glycerol 3-phosphate(2-) in the intracellular. MNXR49865_i (EC 1.1.5.3), encoded by MetaCyc_GHG7_1022_MONOMER.
- pyruvate + an electron-transfer-related quinol ⇌ an electron-transfer-related quinone + (R)-lactate in the intracellular. MNXR49244_i (EC 1.1.5.-), no gene assigned.
- orotate + an electron-transfer-related quinol ⇌ (S)-dihydroorotate + an electron-transfer-related quinone in the intracellular. MNXR49242_i (EC 1.3.5.2), encoded by MetaCyc_GHG7_3707_MONOMER.
- orotate + a menaquinol ⇌ (S)-dihydroorotate + a menaquinone in the intracellular. MNXR52443_i (EC 1.3.5.2), encoded by MetaCyc_GHG7_3707_MONOMER.
- H2O + dinitrogen oxide + a menaquinone ⇌ 2 nitric oxide + a menaquinol in the intracellular. MNXR62553_i (EC 1.7.5.2), encoded by MetaCyc_GHG7_599_MONOMER.
- a menaquinol + oxaloacetate ⇌ a menaquinone + (S)-malate in the intracellular. MNXR52452_i (EC 1.1.5.4), encoded by MetaCyc_GHG7_2760_MONOMER.
- succinate(2-) + a menaquinone ⇌ a menaquinol + fumarate(2-) in the intracellular. MNXR52112_i (EC 1.3.5.4), no gene assigned.
- protoporphyrinogen(2-) + 3 a menaquinone ⇌ 3 a menaquinol + Protoporphyrin in the intracellular. MNXR63934_i (EC 1.3.5.3), no gene assigned.
- L-canavanine + fumarate(2-) ⇌ canavaninosuccinate in the intracellular. MNXR22505_i (EC 4.3.2.1), encoded by MetaCyc_GHG7_3325_MONOMER or MetaCyc_GHG7_4436_MONOMER.
- H(+) + canavaninosuccinate + diphosphate(3-) + AMP ⇌ O-ureidohomoserine + ATP + L-aspartate(1-) in the intracellular. MNXR20784_i (EC 6.3.4.5), encoded by MetaCyc_GHG7_4437_MONOMER.
- an L-amino acid + L-aspartate(1-) ⇌ a dipetide with aspartate at N-terminal + H2O in the intracellular. MNXR36924_i (EC 3.4.13.21), encoded by MetaCyc_GHG7_4515_MONOMER.
- 2 H(+) + NADPH + (S)-malate ⇌ D,L-malic semialdehyde + H2O + NADP(+) in the intracellular. MNXR63288_i (EC 1.2.1.5), encoded by MetaCyc_GHG7_1259_MONOMER.
- H(+) + NADPH + a trans oct-2-enoyl-[acp] ⇌ NADP(+) + an octanoyl-[acp] in the intracellular. MNXR23869_i (EC 1.3.1.39), encoded by MetaCyc_GHG7_864_MONOMER or MetaCyc_GHG7_1088_MONOMER or MetaCyc_GHG7_1822_MONOMER or MetaCyc_GHG7_1873_MONOMER or MetaCyc_GHG7_3396_MONOMER or MetaCyc_GHG7_4336_MONOMER.
- H(+) + NADH(2-) + a trans oct-2-enoyl-[acp] ⇌ an octanoyl-[acp] + NAD(+) in the intracellular. MNXR23950_i (EC 1.3.1.9), no gene assigned.
- H(+) + an octanoyl-[acp] + malonyl-CoA ⇌ CoA + CO(2) + a 3-oxo-decanoyl-[acp] in the intracellular. MNXR63794_i (EC 2.3.1.41), encoded by MetaCyc_GHG7_5666_MONOMER or MetaCyc_GHG7_864_MONOMER or MetaCyc_GHG7_1088_MONOMER or MetaCyc_GHG7_1153_MONOMER or MetaCyc_GHG7_1154_MONOMER or MetaCyc_GHG7_1724_MONOMER or MetaCyc_GHG7_1822_MONOMER or MetaCyc_GHG7_1824_MONOMER or MetaCyc_GHG7_1873_MONOMER or MetaCyc_GHG7_3008_MONOMER or MetaCyc_GHG7_3396_MONOMER or MetaCyc_GHG7_4336_MONOMER.
- H(+) + 2-carboxyl-cerotoyl-CoA ⇌ hexacosanoyl-CoA + CO(2) in the intracellular. MNXR64061_i (EC 6.4.1.3), encoded by MetaCyc_GHG7_2361_MONOMER.
- H(+) + pyruvate + a [pyruvate dehydrogenase E2 protein] N6-lipoyl-L-lysine ⇌ CO(2) + a [pyruvate dehydrogenase E2 protein] N6-S-acetyldihydrolipoyl-L-lysine in the intracellular. MNXR24112_i (EC 1.2.4.1), encoded by MetaCyc_GHG7_2574_MONOMER or MetaCyc_GHG7_2575_MONOMER or MetaCyc_GHG7_3792_MONOMER or MetaCyc_GHG7_3793_MONOMER or MetaCyc_GHG7_4476_MONOMER.
- Thiamine diphosphate + a [pyruvate dehydrogenase E2 protein] N6-S-acetyldihydrolipoyl-L-lysine ⇌ a [pyruvate dehydrogenase E2 protein] N6-lipoyl-L-lysine + 2-Hydroxyethyl-ThPP in the intracellular. MNXR62612_i, encoded by MetaCyc_GHG7_2574_MONOMER or MetaCyc_GHG7_2575_MONOMER or MetaCyc_GHG7_3792_MONOMER or MetaCyc_GHG7_3793_MONOMER or MetaCyc_GHG7_4476_MONOMER.
- H(+) + NADH(2-) + a [pyruvate dehydrogenase E2 protein] N6-lipoyl-L-lysine ⇌ a [pyruvate dehydrogenase E2 protein] N6-dihydrolipoyl-L-lysine + NAD(+) in the intracellular. MNXR24110_i (EC 1.8.1.4), no gene assigned.
- CoA + a [pyruvate dehydrogenase E2 protein] N6-S-acetyldihydrolipoyl-L-lysine ⇌ a [pyruvate dehydrogenase E2 protein] N6-dihydrolipoyl-L-lysine + acetyl-CoA(4-) in the intracellular. MNXR24111_i (EC 2.3.1.12), encoded by MetaCyc_GHG7_2573_MONOMER or MetaCyc_GHG7_3791_MONOMER.
- CoA + N(3')-acetyl-2-deoxystreptamine antibiotic ⇌ a 2-deoxystreptamine antibiotic + acetyl-CoA(4-) in the intracellular. Acetyl-CoA:2-deoxystreptamine-antibiotic N3'-acetyltransferase (EC 2.3.1.81), encoded by MetaCyc_GHG7_2719_MONOMER.
- H(+) + CoA + N(6')-acetylkanamycin B(4+) ⇌ acetyl-CoA(4-) + kanamycin B(5+) in the intracellular. Acetyl-CoA:kanamycin-B N6'-acetyltransferase (EC 2.3.1.82), encoded by MetaCyc_GHG7_2366_MONOMER.
- acetoacetate + L-3-aminobutanoyl-CoA(3-) ⇌ acetyl-CoA(4-) + (5S)-5-amino-3-oxohexanoic acid zwitterion in the intracellular. MNXR20687_i, no gene assigned.
- H2O + 3-[(3aS,4S,5R,7aS)-5-hydroxy-7a-methyl-1-oxo-octahydro-1H-inden-4-yl]-3-oxopropanoyl-CoA ⇌ H(+) + 3-[(3aS,4S,5R,7aS)-5-hydroxy-7a-methyl-1-oxo-octahydro-1H-indene-4-carboxylate + acetyl-CoA(4-) in the intracellular. MNXR22346_i (EC 3.1.2.-), no gene assigned.
- H(+) + CoA + N(1)-acetylsperminium(3+) ⇌ acetyl-CoA(4-) + spermine(4+) in the intracellular. MNXR1597_i (EC 2.3.1.57, 2.6.1.29), encoded by MetaCyc_GHG7_1910_MONOMER or MetaCyc_GHG7_2492_MONOMER or MetaCyc_GHG7_4886_MONOMER.
- H(+) + CoA + Aliphatic-N-Acetyl-Diamines ⇌ an aliphatic α,ω-diamine + acetyl-CoA(4-) in the intracellular. MNXR20296_i (EC 2.3.1.57), encoded by MetaCyc_GHG7_1910_MONOMER or MetaCyc_GHG7_2492_MONOMER or MetaCyc_GHG7_4886_MONOMER.
- H(+) + CoA + N(1)-acetylspermidine ⇌ spermidine(3+) + acetyl-CoA(4-) in the intracellular. MNXR4886_i (EC 2.3.1.57), no gene assigned.
- CoA + chloramphenicol 3-acetate ⇌ acetyl-CoA(4-) + chloramphenicol in the intracellular. Acetyl-CoA:chloramphenicol O3-acetyltransferase (EC 2.3.1.28), encoded by MetaCyc_GHG7_2237_MONOMER.
- CoA + 3,22-dioxochol-4-en-24-oyl-CoA ⇌ acetyl-CoA(4-) + 3-oxo-23,24-bisnorchol-4-en-22-oyl-CoA in the intracellular. MNXR22325_i (EC 2.3.1.16), no gene assigned.
- H(+) + ADP + phosphate + malonyl-CoA ⇌ acetyl-CoA(4-) + ATP + bicarbonate in the intracellular. MNXR61852_i (EC 6.4.1.2), encoded by MetaCyc_GHG7_2357_MONOMER or MetaCyc_GHG7_2358_MONOMER or MetaCyc_GHG7_3998_MONOMER or MetaCyc_GHG7_3999_MONOMER or MetaCyc_GHG7_4404_MONOMER or MetaCyc_GHG7_4405_MONOMER.
- H(+) + NADH(2-) + bicarbonate + propanoyl-CoA ⇌ CoA + H2O + NAD(+) + (S)-methylmalonate semialdehyde in the intracellular. MNXR62331_i (EC 1.2.1.27), no gene assigned.
- (R)-methylmalonate-semialdehyde ⇌ (S)-methylmalonate semialdehyde in the intracellular. RXN-14056, no gene assigned.
- H(+) + NADH(2-) + 3-dehydro-2-deoxy-D-gluconate ⇌ 2-deoxy-D-gluconate + NAD(+) in the intracellular. R04049 (EC 1.1.1.125), encoded by MetaCyc_GHG7_5594_MONOMER.
- H(+) + NADH(2-) + 2D-2,3,5/4,6-pentahydroxycyclohexanone ⇌ myo-inositol + NAD(+) in the intracellular. MNXR37199_i (EC 1.1.1.18), encoded by MetaCyc_GHG7_5548_MONOMER or MetaCyc_GHG7_5553_MONOMER.
- H2O + myo-inositol monophosphate ⇌ myo-inositol + phosphate in the intracellular. MNXR37344_i (EC 3.1.3.25), encoded by MetaCyc_GHG7_3780_MONOMER.
- H2O + 1D-myo-inositol 6-phosphate(2-) ⇌ myo-inositol + phosphate in the intracellular. MNXR58022_i (EC 3.1.3.25), no gene assigned.
- myo-inositol + phosphate ⇌ 1D-myo-inositol (5)-monophosphate + H2O in the intracellular. MNXR62244_i (EC 3.1.3.25), no gene assigned.
- H2O + 1D-myo-inositol (2) monophosphate ⇌ myo-inositol + phosphate in the intracellular. MNXR63326_i, no gene assigned.
- H(+) + NAD(+) + an N-acyl-D-mannosamine ⇌ NADH(2-) + an N-acyl-D-mannosaminolactone in the intracellular. MNXR20573_i (EC 1.1.1.233), encoded by MetaCyc_GHG7_5046_MONOMER.
- H(+) + NADH(2-) + a trans hexadecenoyl-[acp] ⇌ a palmitoyl-[acp] + NAD(+) in the intracellular. MNXR23954_i (EC 1.3.1.9), no gene assigned.
- H(+) + NADPH + a trans hexadecenoyl-[acp] ⇌ a palmitoyl-[acp] + NADP(+) in the intracellular. MNXR23883_i (EC 1.3.1.39), encoded by MetaCyc_GHG7_864_MONOMER or MetaCyc_GHG7_1088_MONOMER or MetaCyc_GHG7_1822_MONOMER or MetaCyc_GHG7_1873_MONOMER or MetaCyc_GHG7_3396_MONOMER or MetaCyc_GHG7_4336_MONOMER.
- 2-dehydro-L-idonate + NADPH + H(+) ⇌ L-idonate + NADP(+) in the intracellular. RXN0-7021, no gene assigned.
- H(+) + NADPH + 5-dehydro-D-gluconate ⇌ L-idonate + NADP(+) in the intracellular. MNXR6719_i (EC 1.1.1.128, 1.1.1.264), no gene assigned.
- 2,5-didehydro-D-gluconate + NADPH + H(+) ⇌ 2-dehydro-L-idonate + NADP(+) in the intracellular. RXN0-7020, no gene assigned.
- H(+) + NADPH + 2,5-didehydro-D-gluconate ⇌ NADP(+) + 2-dehydro-D-gluconate in the intracellular. 2-dehydro-D-gluconate:NADP+ 2-oxidoreductase (EC 1.1.1.274), no gene assigned.
- H(+) + NADPH + 2,5-didehydro-D-gluconate ⇌ NADP(+) + 5-dehydro-D-gluconate in the intracellular. 5-dehydro-D-gluconate:NADP+ 2-oxidoreductase (EC 1.1.1.-, 1.1.1.215), no gene assigned.
- a stearoyl-[acp] + NADP(+) ⇌ a trans-octadec-2-enoyl-[acp] + NADPH + H(+) in the intracellular. RXN3O-5293, encoded by MetaCyc_GHG7_864_MONOMER or MetaCyc_GHG7_1088_MONOMER or MetaCyc_GHG7_1822_MONOMER or MetaCyc_GHG7_1873_MONOMER or MetaCyc_GHG7_3396_MONOMER or MetaCyc_GHG7_4336_MONOMER.
- H(+) + NADH(2-) + a trans-octadec-2-enoyl-[acp] ⇌ a stearoyl-[acp] + NAD(+) in the intracellular. MNXR23934_i (EC 1.3.1.9), no gene assigned.
- H(+) + NADH(2-) + a trans dodec-2-enoyl-[acp] ⇌ a dodecanoyl-[acp] + NAD(+) in the intracellular. MNXR23952_i (EC 1.3.1.9), no gene assigned.
- H(+) + a dodecanoyl-[acp] + malonyl-CoA ⇌ CoA + CO(2) + a 3-oxo-myristoyl-[acp] in the intracellular. MNXR63796_i (EC 2.3.1.41), encoded by MetaCyc_GHG7_5666_MONOMER or MetaCyc_GHG7_864_MONOMER or MetaCyc_GHG7_1088_MONOMER or MetaCyc_GHG7_1153_MONOMER or MetaCyc_GHG7_1154_MONOMER or MetaCyc_GHG7_1724_MONOMER or MetaCyc_GHG7_1822_MONOMER or MetaCyc_GHG7_1824_MONOMER or MetaCyc_GHG7_1873_MONOMER or MetaCyc_GHG7_3008_MONOMER or MetaCyc_GHG7_3396_MONOMER or MetaCyc_GHG7_4336_MONOMER.
- 2 H(+) + L-2-amino-3-oxobutanoate ⇌ ammonioacetone + CO(2) in the intracellular. R03758 (EC 1.1.1.103), no gene assigned.
- D-threo-isocitrate(3-) + NAD(+) ⇌ NADH(2-) + CO(2) + 2-oxoglutarate in the intracellular. MNXR3068_i (EC 1.1.1.286, 1.1.1.41), encoded by MetaCyc_GHG7_4397_MONOMER.
- CO(2) + succinate(2-) + a [procollagen] trans 4-hyroxy-L-proline ⇌ 2-oxoglutarate + dioxygen + procollagen L-proline in the intracellular. MNXR36702_i (EC 1.14.11.2), encoded by MetaCyc_GHG7_4049_MONOMER.
- D-threo-isocitrate(3-) + NADP(+) ⇌ CO(2) + 2-oxoglutarate + NADPH in the intracellular. MNXR3069_i (EC 1.1.1.42), no gene assigned.
- 3 H(+) + NH4(+) + 2 reduced ferredoxin + 2-oxoglutarate ⇌ 2 oxidized ferredoxin + H2O + L-glutamate in the intracellular. L-glutamate:ferredoxin oxidoreductase (deaminating) (EC 1.4.7.1), encoded by MetaCyc_GHG7_3414_MONOMER.
- ATP + an N10-formyl-tetrahydrofolate + L-glutamate ⇌ ADP + an N10-formyl-tetrahydrofolate + phosphate in the intracellular. MNXR37110_i (EC 6.3.2.17), encoded by MetaCyc_GHG7_4262_MONOMER.
- ADP + an N10-formyl-tetrahydrofolate + phosphate ⇌ a tetrahydrofolate-glutamate + ATP + formate in the intracellular. MNXR22734_i (EC 6.3.4.3), encoded by MetaCyc_GHG7_1987_MONOMER.
- H2O + N-formylkynurenine ⇌ 3 H(+) + L-kynurenine zwitterion + formate in the intracellular. MNXR37029_i (EC 3.5.1.9), no gene assigned.
- 2 H(+) + H2O + dioxygen + 4-Imidazolone-5-propanoate ⇌ NH4(+) + formate + 4-oxoglutaramate in the intracellular. MNXR63351_i, no gene assigned.
- H2O + formyl-isoglutamine ⇌ formate + L-isoglutamine in the intracellular. MNXR22864_i, no gene assigned.
- H2O + GTP ⇌ H(+) + formate + 7,8-dihydroneopterin 3'-triphosphate(4-) in the intracellular. GTP 7,8-8,9-dihydrolase (EC 3.5.4.16), encoded by MetaCyc_GHG7_1316_MONOMER or MetaCyc_GHG7_1473_MONOMER.
- H2O + formyl-L-methionyl peptide ⇌ H(+) + formate + methionyl peptide in the intracellular. Formyl-L-methionyl peptide amidohydrolase (EC 3.5.1.88), encoded by MetaCyc_GHG7_3689_MONOMER or MetaCyc_GHG7_3794_MONOMER.
- H(+) + N(2)-formyl-N(1)-(5-phospho-D-ribosyl)glycinamide(2-) + ADP + phosphate ⇌ ATP + formate + N(1)-(5-phospho-D-ribosyl)glycinamide(1-) in the intracellular. glycinamide ribonucleotide transformylase (EC 2.1.2.-), no gene assigned.
- H2O + dioxygen + 5-MeOT ⇌ NH4(+) + hydrogen peroxide + 5-methoxyindoleacetaldehyde in the intracellular. MNXR62280_i (EC 1.4.3.4), encoded by MetaCyc_GHG7_1818_MONOMER or MetaCyc_GHG7_1906_MONOMER.
- 4 H(+) + H2O + 4 porphobilinogen(1-) ⇌ 4 H(+) + 4 NH4(+) + hydroxymethylbilane in the intracellular. MNXR37222_i (EC 2.5.1.61), encoded by MetaCyc_GHG7_4269_MONOMER.
- H2O + uroporphyrinogen III(8-) ⇌ hydroxymethylbilane in the intracellular. MNXR32575_i (EC 4.2.1.75), encoded by MetaCyc_GHG7_4268_MONOMER.
- a [glycine-cleavage complex H protein] N6-aminomethyldihydrolipoyl-L-lysine + (6S)-5,6,7,8-tetrahydrofolate ⇌ a [glycine-cleavage complex H protein] N6-dihydrolipoyl-L-lysine + NH4(+) + (6R)-5,10-methylenetetrahydrofolate in the intracellular. MNXR20390_i (EC 2.1.2.10), encoded by MetaCyc_GHG7_4042_MONOMER.
- H(+) + NADH(2-) + a [glycine-cleavage complex H protein] N6-lipoyl-L-lysine ⇌ a [glycine-cleavage complex H protein] N6-dihydrolipoyl-L-lysine + NAD(+) in the intracellular. MNXR23378_i (EC 1.8.1.4), no gene assigned.
- H(+) + NADH(2-) + a trans hex-2-enoyl-[acp] ⇌ a hexanoyl-[acp] + NAD(+) in the intracellular. MNXR23949_i (EC 1.3.1.9), no gene assigned.
- H(+) + a hexanoyl-[acp] + malonyl-CoA ⇌ CoA + CO(2) + a 3-oxo-octanoyl-[acp] in the intracellular. MNXR63793_i (EC 2.3.1.41), encoded by MetaCyc_GHG7_5666_MONOMER or MetaCyc_GHG7_864_MONOMER or MetaCyc_GHG7_1088_MONOMER or MetaCyc_GHG7_1153_MONOMER or MetaCyc_GHG7_1154_MONOMER or MetaCyc_GHG7_1724_MONOMER or MetaCyc_GHG7_1822_MONOMER or MetaCyc_GHG7_1824_MONOMER or MetaCyc_GHG7_1873_MONOMER or MetaCyc_GHG7_3008_MONOMER or MetaCyc_GHG7_3396_MONOMER or MetaCyc_GHG7_4336_MONOMER.
- H(+) + 2-acetyllactate + an oxidized electron acceptor ⇌ CO(2) + butane-2,3-dione + AH2 in the intracellular. MNXR63289_i, no gene assigned.